Path2Models BMID000000142161: Pyruvate metabolism
Organism: Enterobacter cloacae subsp. cloacae NCTC 9394
40 reactions and 51 genes.
The model assigns no subsystems; reactions are grouped by the KEGG pathway of their KEGG reaction, so a group may be only a fragment of its pathway. Arrows are two-way because the pipeline did not curate directions.

1. Acetyl-CoA:acetyl-CoA C-acetyltransferase (MNXR341_i), EC 2.3.1.16, 2.3.1.9
   CoA + acetoacetyl-CoA(4-) ⇌ 2 acetyl-CoA(4-)  (intracellular)
   Genes: ENC_30930

2. acetyl-CoA:enzyme N6-(dihydrolipoyl)lysine S-acetyltransferase (MNXR15075_i), EC 2.3.1.12
   dihydrolipoylprotein + acetyl-CoA(4-) ⇌ CoA + [Dihydrolipoyllysine-residue acetyltransferase] S-acetyldihydrolipoyllysine  (intracellular)
   Genes: ENC_46280 or ENC_46270 or ENC_46290

3. R03270 (MNXR59470_i), EC 1.2.4.1
   H(+) + [Dihydrolipoyllysine-residue acetyltransferase] S-acetyldihydrolipoyllysine + Thiamine diphosphate ⇌ 2-Hydroxyethyl-ThPP + Enzyme N6-(lipoyl)lysine  (intracellular)
   Genes: ENC_46270 or ENC_46280 or ENC_46290

4. pyruvate:thiamin diphosphate acetaldehydetransferase (decarboxylating) (MNXR59103_i), EC 1.2.4.1, 2.2.1.6, 4.1.1.1
   H(+) + H(+) + pyruvate + Thiamine diphosphate ⇌ CO(2) + 2-Hydroxyethyl-ThPP  (intracellular)
   Genes: ENC_46270 or ENC_03600 or ENC_03610 or ENC_45900 or ENC_45910 or ENC_47820 or ENC_46280 or ENC_46290

5. ATP:oxaloacetate carboxy-lyase (transphosphorylating;phosphoenolpyruvate-forming) (MNXR4383_i), EC 4.1.1.49
   CO(2) + ADP + phosphoenolpyruvate ⇌ ATP + oxaloacetate  (intracellular)
   Genes: ENC_26030 or ENC_01070

6. (S)-malate:NAD+ oxidoreductase (MNXR3464_i), EC 1.1.1.299, 1.1.1.37, 1.1.1.38
   H(+) + NADH(2-) + oxaloacetate ⇌ NAD(+) + (S)-malate  (intracellular)
   Genes: ENC_34800

7. (S)-malate hydro-lyase (fumarate-forming) (MNXR2338_i), EC 4.2.1.2
   H2O + fumarate(2-) ⇌ (S)-malate  (intracellular)
   Genes: ENC_12830 or ENC_12840 or ENC_41940

8. (S)-malate:NAD+ oxidoreductase (decarboxylating) (MNXR3470_i), EC 1.1.1.38, 1.1.1.39, 1.1.1.40, 4.1.1.3
   NAD(+) + (S)-malate ⇌ NADH(2-) + CO(2) + pyruvate  (intracellular)
   Genes: ENC_09940 or ENC_38220

9. phosphate:oxaloacetate carboxy-lyase (adding phosphate;phosphoenolpyruvate-forming) (MNXR4381_i), EC 4.1.1.31
   H(+) + oxaloacetate + phosphate ⇌ CO(2) + H2O + phosphoenolpyruvate  (intracellular)
   Genes: ENC_01070 or ENC_26030

10. (S)-Malate:NADP+ oxidoreductase(oxaloacetate-decarboxylating) (MNXR3471_i), EC 1.1.1.38, 1.1.1.39, 1.1.1.40, 4.1.1.3
   CO(2) + pyruvate + NADPH ⇌ NADP(+) + (S)-malate  (intracellular)
   Genes: ENC_38220

11. (S)-Malate:(acceptor) oxidoreductase (MNXR59231_i), EC 1.1.5.4, 1.1.99.16
   H(+) + FAD + (S)-malate ⇌ H(+) + FADH2 + oxaloacetate  (intracellular)
   Genes: ENC_39760

12. (S)-Lactate:oxaloacetate oxidoreductase (MNXR6946_i), EC 1.1.99.7
   pyruvate + (S)-malate ⇌ (S)-lactate + oxaloacetate  (intracellular)
   Genes: ENC_47740

13. (S)-lactaldehyde:NAD+ oxidoreductase (MNXR3204_i), EC 1.2.1.-, 1.2.1.21, 1.2.1.22
   H2O + (S)-lactaldehyde + NAD(+) ⇌ 2 H(+) + NADH(2-) + (S)-lactate  (intracellular)
   Genes: ENC_11350

14. (S)-Lactate:ferricytochrome-c 2-oxidoreductase (MNXR3190_i), EC 1.1.2.3
   2 H(+) + pyruvate + 2 ferrocytochrome c ⇌ (S)-lactate + 2 ferricytochrome c  (intracellular)
   Genes: ENC_47740

15. (S)-Lactate:NAD+ oxidoreductase (MNXR3215_i), EC 1.1.1.27
   H(+) + NADH(2-) + pyruvate ⇌ (S)-lactate + NAD(+)  (intracellular)
   Genes: ENC_47740

16. enzyme N6-(dihydrolipoyl)lysine:NAD+ oxidoreductase (MNXR60456_i), EC 1.8.1.4
   H(+) + NADH(2-) + Enzyme N6-(lipoyl)lysine ⇌ dihydrolipoylprotein + NAD(+)  (intracellular)
   Genes: ENC_46290 or ENC_20120 or ENC_20130 or ENC_46270 or ENC_46280

17. acetaldehyde:NAD+ oxidoreductase (CoA-acetylating) (MNXR353_i), EC 1.2.1.10
   H(+) + NADH(2-) + acetyl-CoA(4-) ⇌ CoA + acetaldehyde + NAD(+)  (intracellular)
   Genes: ENC_07970

18. pyruvaldehyde:NAD+ oxidoreductase (MNXR10051_i), EC 1.2.1.22, 1.2.1.23, 1.2.1.8
   H2O + methylglyoxal + NAD(+) ⇌ 2 H(+) + NADH(2-) + pyruvate  (intracellular)
   Genes: ENC_11350

19. (R)-Lactate:NAD+ oxidoreductase (MNXR3212_i), EC 1.1.1.28
   H(+) + NADH(2-) + pyruvate ⇌ (R)-lactate + NAD(+)  (intracellular)
   Genes: ENC_40340

20. (R)-Lactaldehyde:NAD+ oxidoreductase (MNXR646_i), EC 1.1.1.21, 1.1.1.78, 1.1.1.79
   H(+) + NADH(2-) + methylglyoxal ⇌ NAD(+) + (R)-lactaldehyde  (intracellular)
   Genes: ENC_16040

21. ATP:pyruvate 2-O-phosphotransferase (MNXR4545_i), EC 2.7.1.40
   pyruvate + ATP ⇌ H(+) + ADP + phosphoenolpyruvate  (intracellular)
   Genes: ENC_06410 or ENC_13620

22. NTP:pyruvate O2-phosphotransferase (MNXR15015_i), EC 2.7.1.40
   pyruvate + ribonucleoside triphosphate ⇌ ribonucleoside diphosphate + phosphoenolpyruvate  (intracellular)
   Genes: ENC_06410 or ENC_13620

23. GTP:oxaloacetate carboxy-lyase (adding GTP;phosphoenolpyruvate-forming) (MNXR55831_i), EC 4.1.1.32
   H(+) + oxaloacetate + GTP ⇌ CO(2) + GDP(2-) + phosphoenolpyruvate  (intracellular)
   Genes: ENC_01070 or ENC_26030

24. pyruvate:ferredoxin 2-oxidoreductase (CoA-acetylating) (MNXR56605_i), EC 1.2.7.-, 1.2.7.1
   H(+) + CO(2) + reduced ferredoxin + acetyl-CoA(4-) ⇌ CoA + oxidized ferredoxin + pyruvate  (intracellular)
   Genes: ENC_17810 or ENC_18900 or ENC_33650 or ENC_46270 or ENC_46280 or ENC_46290 or ENC_09260

25. Acetyl-CoA:formate C-acetyltransferase (MNXR4175_i), EC 1.97.1.4, 2.3.1.54
   CoA + pyruvate ⇌ acetyl-CoA(4-) + formate  (intracellular)
   Genes: ENC_17810 or ENC_18900 or ENC_33650 or ENC_46270 or ENC_46280 or ENC_46290

26. acetyl-CoA:3-methyl-2-oxobutanoate C-acetyltransferase (thioester-hydrolysing, carboxymethyl-forming) (MNXR3135_i), EC 2.3.3.13, 4.1.3.12
   H2O + acetyl-CoA(4-) + 3-methyl-2-oxobutanoate ⇌ H(+) + CoA + (2S)-2-isopropylmalate(2-)  (intracellular)
   Genes: ENC_29340

27. acetyl-CoA:phosphate acetyltransferase (MNXR4502_i), EC 2.3.1.8
   CoA + acetyl phosphate(2-) ⇌ acetyl-CoA(4-) + phosphate  (intracellular)
   Genes: ENC_39140

28. acetyl-CoA:glyoxylate C-acetyltransferase (thioester-hydrolysing, carboxymethyl-forming) (MNXR3388_i), EC 2.3.3.9, 4.1.3.2
   H2O + acetyl-CoA(4-) + glyoxylate ⇌ H(+) + CoA + (S)-malate  (intracellular)
   Genes: ENC_04440

29. (S)-malate:NADP+ oxidoreductase (MNXR3468_i), EC 1.1.1.299, 1.1.1.82
   H(+) + oxaloacetate + NADPH ⇌ NADP(+) + (S)-malate  (intracellular)
   Genes: ENC_34800

30. acetyl adenylate:CoA acetyltransferase (MNXR56276_i), EC 6.2.1.1
   H(+) + AMP + acetyl-CoA(4-) ⇌ CoA + acetyl AMP  (intracellular)
   Genes: ENC_05050

31. ATP:acetate adenylyltransferase (MNXR56306_i), EC 6.2.1.1
   H(+) + acetate + ATP ⇌ diphosphate(3-) + acetyl AMP  (intracellular)
   Genes: ENC_05050

32. diphosphate:acetate phosphotransferase (MNXR8294_i), EC 2.7.2.12
   acetyl phosphate(2-) + phosphate ⇌ diphosphate(3-) + acetate  (intracellular)
   Genes: ENC_39150

33. ATP:acetate phosphotransferase (MNXR390_i), EC 2.7.2.1, 2.7.2.15
   acetyl phosphate(2-) + ADP ⇌ acetate + ATP  (intracellular)
   Genes: ENC_39150

34. Acetyl phosphate phosphohydrolase (MNXR461_i), EC 3.6.1.7
   H2O + acetyl phosphate(2-) ⇌ H(+) + acetate + phosphate  (intracellular)
   Genes: ENC_16590

35. Acetate:CoA ligase (ADP-forming) (MNXR9724_i), EC 6.2.1.13
   CoA + acetate + ATP ⇌ acetyl-CoA(4-) + ADP + phosphate  (intracellular)
   Genes: ENC_05050

36. Acetyl-CoA:carbon-dioxide ligase (ADP-forming) (MNXR358_i), EC 6.4.1.2
   H(+) + malonyl-CoA(5-) + ADP + phosphate ⇌ acetyl-CoA(4-) + ATP + bicarbonate  (intracellular)
   Genes: ENC_35030 or ENC_35050 or ENC_38910 or ENC_47080

37. ATP:pyruvate,water phosphotransferase (MNXR4414_i), EC 2.7.9.2
   H2O + pyruvate + ATP ⇌ 2 H(+) + AMP + phosphoenolpyruvate + phosphate  (intracellular)
   Genes: ENC_06410 or ENC_13620

38. ITP:oxaloacetate carboxy-lyase (adding ITP; phosphoenolpyruvate-forming) (MNXR57656_i), EC 4.1.1.32, 4.1.1.49
   H(+) + CO(2) + phosphoenolpyruvate + IDP ⇌ ITP(3-) + oxaloacetate  (intracellular)
   Genes: ENC_01070 or ENC_26030

39. (R)-S-Lactoylglutathione methylglyoxal-lyase (isomerizing) (MNXR3231_i), EC 4.4.1.5
   methylglyoxal + glutathione ⇌ (R)-S-lactoylglutathionate(1-)  (intracellular)
   Genes: ENC_13250 or ENC_44330

40. Succinate:ubiquinone oxidoreductase (MNXR35686_i), EC 1.3.5.1
   succinate(2-) + Ubiquinone ⇌ Ubiquinol + fumarate(2-)  (intracellular)
   Genes: ENC_20140 or ENC_20150 or ENC_20160 or ENC_20170 or ENC_41960 or ENC_42550 or ENC_42560 or ENC_42570

Genes: ENC_46270, ENC_03600, ENC_03610, ENC_45900, ENC_45910, ENC_47820, ENC_46280, ENC_46290, ENC_06410, ENC_13620, ENC_20120, ENC_20130, ENC_26030, ENC_01070, ENC_12830, ENC_12840, ENC_41940, ENC_34800, ENC_30930, ENC_29340, ENC_07970, ENC_39140, ENC_39150, ENC_11350, ENC_13250, ENC_44330, ENC_40340, ENC_09940, ENC_38220, ENC_17810, ENC_18900, ENC_33650, ENC_39760, ENC_04440, ENC_47740, ENC_05050, ENC_35030, ENC_35050, ENC_38910, ENC_47080, ENC_16040, ENC_16590, ENC_09260, ENC_20140, ENC_20150, ENC_20160, ENC_20170, ENC_41960, ENC_42550, ENC_42560, ENC_42570